One subsystem of Path2Models BMID000000141955, a genome-scale metabolic model of Helicobacter hepaticus (strain ATCC 51449 / 3B1): 4 reactions and 1 gene.
The model assigns no subsystems; reactions are grouped by the KEGG pathway of their KEGG reaction, so a group may be only a fragment of its pathway. Arrows are two-way because the pipeline did not curate directions.

reaction | equation | compartment | EC | gene rule | PMID
Plasmanylcholine 2-acylhydrolase | 1-alkyl-sn-glycero-3-phosphocholine + fatty acid anion <=> 2-acyl-1-alkyl-sn-glycero-3-phosphocholine + H2O | intracellular | 3.1.1.4 | HH0853 | -
Acyl-CoA:1-alkyl-sn-glycero-3-phosphocholine O-acyltransferase | 1-alkyl-sn-glycero-3-phosphocholine + acyl-CoA <=> CoA + 2-acyl-1-alkyl-sn-glycero-3-phosphocholine | intracellular | 2.3.1.23, 2.3.1.63 | HH0853 | -
Plasmenylethanolamine 2-acylhydrolase | 1-(alk-1-enyl)-sn-glycero-3-phosphoethanolamine + fatty acid anion <=> 1-(alk-1-enyl)-2-acyl-sn-glycero-3-phosphoethanolamine + H2O | intracellular | 3.1.1.4 | HH0853 | -
Acyl-CoA:1-alkenylglycerophosphoethanolamine O-acyltransferase | CoA + 1-(alk-1-enyl)-2-acyl-sn-glycero-3-phosphoethanolamine <=> acyl-CoA + 1-(alk-1-enyl)-sn-glycero-3-phosphoethanolamine | intracellular | 2.3.1.121 | HH0853 | -

Subsystem: Ether lipid metabolism